Tetrahydrobiopterin metabolism in Staphylococcus vitulinus F1028
Subsystem of AGORA 1.03 Staphylococcus vitulinus F1028, a genome-scale metabolic model of Staphylococcus vitulinus F1028. It holds 3 reactions and 2 genes.

reaction | equation | compartment | EC | gene rule | PMID
DHPR: 6, 7-Dihydropteridine Reductase | 6,7-dihydrobiopterin + H+ + NADH => NAD+ + 5,6,7,8-tetrahydrobiopterin | cytosol | 1.5.1.34 | g.25042.CDS.1721 | -
GTPCI: GTP Cyclohydrolase I | GTP + H2O => 7,8-dihydroneopterin 3-triphosphate(4-) + Formate + H+ | cytosol | 3.5.4.16 | g.25042.CDS.1728 | -
r0398: NADPH:6, 7-Dihydropteridine Oxidoreductase Ec:1.5.1.34 | 6,7-dihydrobiopterin + H+ + NADPH => NADP+ + 5,6,7,8-tetrahydrobiopterin | cytosol | - | g.25042.CDS.1721 | -

Genes: g.25042.CDS.1721, g.25042.CDS.1728